One subsystem of P1_G5 (Mvgnu/glyclact), a genome-scale metabolic model of an organism or community that the file does not name: 5 reactions and 1 gene.
The model file names no subsystems; reactions are grouped by the subsystem or pathway that their identifiers have in BiGG, VMH, KEGG or MetaCyc, so a group may be only a fragment of its pathway.

reaction | equation | compartment | EC | gene rule | PMID
Fatty acid  CoA ligase  hexadecanoate | ATP + CoA + Hexadecanoate (n-C16:0) => AMP + Palmitoyl-CoA (n-C16:0CoA) + Diphosphate | cytosol | 6.2.1.3 | IMGEGHBA_04379 | -
Fatty acid  CoA ligase  hexadecenoate | ATP + CoA + Hexadecenoate (n-C16:1) => AMP + Hexadecenoyl-CoA (n-C16:1CoA) + Diphosphate | cytosol | - | IMGEGHBA_04379 | -
Fatty acid  CoA ligase  octadecenoate | ATP + CoA + Octadecenoate (n-C18:1) => AMP + Octadecenoyl-CoA (n-C18:1CoA) + Diphosphate | cytosol | - | IMGEGHBA_04379 | -
Fatty-acid--CoA ligase | ATP + CoA + Vaccenic acid => AMP + Diphosphate + Vaccenyl coenzyme A | cytosol | - | - | -
Linoleic acid:CoA ligase (AMP-forming) | ATP + CoA + Linoleic acid (all cis C18:2) n-6 => AMP + Linoleic coenzyme A + Diphosphate | cytosol | 6.2.1.3 | - | -

Subsystem: Fatty acid activation